Cardiolipin Biosynthesis CL(a-15:0/i-15:0/20:0/i-22:0) (SMP0400428)

Organism: Homo sapiens
Category: Metabolite Pathway / Metabolic

Reactions among these elements
1. Dihydroxyacetone phosphate + NADH => Glycerol 3-phosphate + NAD; catalysed by Glycerol-3-phosphate dehydrogenase [NAD(+)], cytoplasmic (GPD1)

Proteins
Glycerol-3-phosphate dehydrogenase [NAD(+)], cytoplasmic (GPD1, P21695); 1-Acyl-sn-glycerol-3-phosphate acyltransferase epsilon (AGPAT5, Q9NUQ2); Phosphatidate cytidylyltransferase 2 (CDS2, O95674); CDP-diacylglycerol--glycerol-3-phosphate 3-phosphatidyltransferase, mitochondrial (PGS1, Q32NB8); Phosphatidylglycerophosphatase and protein-tyrosine phosphatase 1 (PTPMT1, Q8WUK0); Cardiolipin synthase (CRLS1, Q9UJA2); Glycerol-3-phosphate acyltransferase

Genes in the diagram
GPAM

Metabolites
Anteisopentadecanoyl-CoA; CDP-DG(a-15:0/i-15:0); Coenzyme A; Cytidine monophosphate; Cytidine triphosphate; Dihydroxyacetone phosphate; Glycerol 3-phosphate; Hydrogen Ion; Isopentadecanoyl-CoA; NAD; NADH; PG(16:0/16:0); Phosphate; Pyrophosphate; Water

Summary
Cardiolipin (CL) is an important component of the inner mitochondrial membrane where it constitutes about 20% of the total lipid composition. It is essential for the optimal function of numerous enzymes that are involved in mitochondrial energy metabolism (Wikipedia). Cardiolipin biosynthesis occurs mainly in the mitochondria, but there also exists an alternative synthesis route for CDP-diacylglycerol that takes place in the endoplasmic reticulum. This second route may supplement this pathway. All membrane-localized enzymes are coloured dark green in the image. First, dihydroxyacetone phosphate (or glycerone phosphate) from glycolysis is used by the cytosolic enzyme glycerol-3-phosphate dehydrogenase [NAD(+)] to synthesize sn-glycerol 3-phosphate. Second, the mitochondrial outer membrane enzyme glycerol-3-phosphate acyltransferase esterifies an acyl-group to the sn-1 position of sn-glycerol 3-phosphate to form 1-acyl-sn-glycerol 3-phosphate (lysophosphatidic acid or LPA). Third, the enzyme 1-acyl-sn-glycerol-3-phosphate acyltransferase converts LPA into phosphatidic acid (PA or 1,2-diacyl-sn-glycerol 3-phosphate) by esterifying an acyl-group to the sn-2 position of the glycerol backbone. PA is then transferred to the inner mitochondrial membrane to continue cardiolipin synthesis. Fourth, magnesium-dependent phosphatidate cytidylyltransferase catalyzes the conversion of PA into CDP-diacylglycerol. Fifth, CDP-diacylglycerol--glycerol-3-phosphate 3-phosphatidyltransferase synthesizes phosphatidylglycerophosphate (PGP). Sixth, phosphatidylglycerophosphatase and protein-tyrosine phosphatase dephosphorylates PGP to form phosphatidylglycerol (PG). Last, cardiolipin synthase catalyzes the synthesis of cardiolipin by transferring a phosphatidyl group from a second CDP-diacylglycerol to PG. It requires a divalent metal cation cofactor.

References
PMID 16678169, PMID 21173190, PMID 22409430, PMID 18238778, PMID 24549054, PMID 7772607, PMID 14702039, PMID 17974005